Pathway: Novobiocin biosynthesis - Synechococcus sp. LA31
KEGG pathway synl00401
Organism: Synechococcus sp. LA31 (Prokaryotes > Bacteria > Cyanobacteriota > Synechococcus)
Derived from the reference map by orthology, which does not show that the pathway is active here.
Only part of this genome's gene assignments is listed here.
Class: Metabolism > Biosynthesis of other secondary metabolites

Reactions
- L-Tyrosine <=> 3-(4-Hydroxyphenyl)pyruvate. L-Tyrosine + 2-Oxoglutarate <=> 3-(4-Hydroxyphenyl)pyruvate + L-Glutamate (R00734, EC 2.6.1.1, 2.6.1.9). Catalysed by aspartate aminotransferase: KJJ24_05525; histidinol-phosphate aminotransferase: KJJ24_13050.
